One subsystem of GCF_000203855.3_ASM20385v3_genomic (zimmmermann-kogadeeva-group/GEMsembler), a genome-scale metabolic model of an organism or community that the file does not name: 3 reactions and 1 gene.

1. rxn04674, EC 2.1.1.163
   S-Adenosyl-L-methionine + Demethylphylloquinone -> H+ + S-Adenosyl-homocysteine + Vitamin K1  (cytosol)
   Genes: NC_004567.2_3043598_3044275

2. S-adenosylmethione:2-demthylmenaquinole methyltransferase (menaquinone 8), EC 2.1.1.163
   S-Adenosyl-L-methionine + 2-Demethylmenaquinol 8 -> H+ + S-Adenosyl-homocysteine + Menaquinol 8  (cytosol)
   Genes: NC_004567.2_3043598_3044275

3. RXN-9220, EC 2.1.1.163
   S-Adenosyl-L-methionine + 2-[(2E,6E,10E,14E,18E)-3,7,11,15,19,23-hexamethyltetracosa-2,6,10,14,18,22-hexaen-1-yl]naphthalene-1,4-diol -> H+ + S-Adenosyl-homocysteine + Menaquinol6  (cytosol)
   Genes: NC_004567.2_3043598_3044275

Subsystem: menaquinol-11 biosynthesis